Citrate cycle (TCA cycle) - Neisseria meningitidis FAM18 (serogroup C)
KEGG pathway nmc00020
Organism: Neisseria meningitidis FAM18 (serogroup C) (Prokaryotes > Bacteria > Betaproteobacteria > Neisseria)
Projected from a reference pathway through KEGG orthologs, so not all of it need apply to this organism.
Class: Metabolism > Carbohydrate metabolism

Citrate cycle (TCA cycle, Krebs cycle) (module M00009, complete in this genome)
1) Acetyl-CoA + Oxaloacetate <=> Citrate. Citrate + CoA <=> Acetyl-CoA + H2O + Oxaloacetate (R00351, EC 2.3.3.1, 2.3.3.5). Catalysed by citrate synthase: gltA (NMC0930); 2-methylcitrate synthase: prpC (NMC1732).
2) Citrate <=> Isocitrate. Citrate <=> cis-Aconitate + H2O (R01325, EC 4.2.1.3). Catalysed by aconitate hydratase: acnA (NMC1729); aconitate hydratase 2 / 2-methylisocitrate dehydratase: acnB (NMC1492). Then: Isocitrate <=> cis-Aconitate + H2O (R01900, EC 4.2.1.3). Catalysed by aconitate hydratase: acnA; aconitate hydratase 2 / 2-methylisocitrate dehydratase: acnB. Alternatively: Citrate <=> Isocitrate (R01324, EC 4.2.1.3). Catalysed by aconitate hydratase: acnA; aconitate hydratase 2 / 2-methylisocitrate dehydratase: acnB.
3) Isocitrate => 2-Oxoglutarate. Isocitrate + NADP+ <=> Oxalosuccinate + NADPH + H+ (R01899, EC 1.1.1.42). Catalysed by isocitrate dehydrogenase: icd (NMC0897). Then: Oxalosuccinate <=> 2-Oxoglutarate + CO2 (R00268, EC 1.1.1.42). Catalysed by isocitrate dehydrogenase: icd. Alternatively: Isocitrate + NADP+ <=> 2-Oxoglutarate + CO2 + NADPH + H+ (R00267, EC 1.1.1.42). Catalysed by isocitrate dehydrogenase: icd.
4) 2-Oxoglutarate + Enzyme N6-(lipoyl)lysine => [Dihydrolipoyllysine-residue succinyltransferase] S-succinyldihydrolipoyllysine. 2-Oxoglutarate + Thiamin diphosphate <=> 3-Carboxy-1-hydroxypropyl-ThPP + CO2 (R00621, EC 1.2.4.2). Catalysed by 2-oxoglutarate dehydrogenase E1 component: sucA (NMC0931). Then: 3-Carboxy-1-hydroxypropyl-ThPP + Enzyme N6-(lipoyl)lysine <=> [Dihydrolipoyllysine-residue succinyltransferase] S-succinyldihydrolipoyllysine + Thiamin diphosphate (R03316, EC 1.2.4.2). Catalysed by 2-oxoglutarate dehydrogenase E1 component: sucA. Alternatively: 2-Oxoglutarate + Enzyme N6-(lipoyl)lysine <=> [Dihydrolipoyllysine-residue succinyltransferase] S-succinyldihydrolipoyllysine + CO2 (R01700, EC 1.2.4.2). Catalysed by 2-oxoglutarate dehydrogenase E1 component: sucA.
5) [Dihydrolipoyllysine-residue succinyltransferase] S-succinyldihydrolipoyllysine <=> Succinyl-CoA + Enzyme N6-(dihydrolipoyl)lysine. Succinyl-CoA + Enzyme N6-(dihydrolipoyl)lysine <=> CoA + [Dihydrolipoyllysine-residue succinyltransferase] S-succinyldihydrolipoyllysine (R02570, EC 2.3.1.61). Catalysed by 2-oxoglutarate dehydrogenase E2 component (dihydrolipoamide succinyltransferase): sucB (NMC0932).
6) Enzyme N6-(dihydrolipoyl)lysine <=> Enzyme N6-(lipoyl)lysine. Enzyme N6-(dihydrolipoyl)lysine + NAD+ <=> Enzyme N6-(lipoyl)lysine + NADH + H+ (R07618, EC 1.8.1.4). Catalysed by dihydrolipoyl dehydrogenase: lpdA2 (NMC0924), lpdA3 (NMC0933), lpdA (NMC1280).
7) Succinyl-CoA <=> Succinate. ATP + Succinate + CoA <=> ADP + Orthophosphate + Succinyl-CoA (R00405, EC 6.2.1.5). Catalysed by succinyl-CoA synthetase alpha subunit: sucD (NMC0936); succinyl-CoA synthetase beta subunit: sucC (NMC0935).
8) Succinate <=> Fumarate. Quinone + Succinate <=> Hydroquinone + Fumarate (R02164, EC 1.3.5.1). Catalysed by succinate dehydrogenase flavoprotein subunit: sdhA (NMC0927); succinate dehydrogenase iron-sulfur subunit: sdhB (NMC0928); succinate dehydrogenase cytochrome b subunit: sdhC (NMC0925); succinate dehydrogenase membrane anchor subunit: sdhD (NMC0926).
9) Fumarate <=> (S)-Malate. (S)-Malate <=> Fumarate + H2O (R01082, EC 4.2.1.2). Catalysed by fumarate hydratase, class I: fumA (NMC1534); fumarate hydratase, class II: fumC (NMC1396).
10) (S)-Malate => Oxaloacetate. (S)-Malate + Quinone <=> Oxaloacetate + Hydroquinone (R00361, EC 1.1.5.4). Catalysed by malate dehydrogenase (quinone): mqo (NMC2076).

Pyruvate oxidation, pyruvate => acetyl-CoA (module M00307, complete in this genome)
1) Pyruvate + Thiamin diphosphate => 2-(alpha-Hydroxyethyl)thiamine diphosphate. Pyruvate + Thiamin diphosphate <=> 2-(alpha-Hydroxyethyl)thiamine diphosphate + CO2 (R00014, EC 1.2.4.1). Catalysed by pyruvate dehydrogenase E1 component: aceE (NMC1278).
2) 2-(alpha-Hydroxyethyl)thiamine diphosphate + Enzyme N6-(lipoyl)lysine <=> [Dihydrolipoyllysine-residue acetyltransferase] S-acetyldihydrolipoyllysine + Thiamin diphosphate (R03270, EC 1.2.4.1). Catalysed by pyruvate dehydrogenase E1 component: aceE.
3) [Dihydrolipoyllysine-residue acetyltransferase] S-acetyldihydrolipoyllysine <=> Acetyl-CoA + Enzyme N6-(dihydrolipoyl)lysine. Acetyl-CoA + Enzyme N6-(dihydrolipoyl)lysine <=> CoA + [Dihydrolipoyllysine-residue acetyltransferase] S-acetyldihydrolipoyllysine (R02569, EC 2.3.1.12). Catalysed by pyruvate dehydrogenase E2 component (dihydrolipoyllysine-residue acetyltransferase): aceF (NMC1279).
* Alternative to steps 1-3: Pyruvate => Acetyl-CoA. Pyruvate + CoA + NAD+ <=> Acetyl-CoA + CO2 + NADH + H+ (R00209, EC 1.2.1.104). Catalysed by pyruvate dehydrogenase E1 component: aceE; dihydrolipoyl dehydrogenase: lpdA2, lpdA3, lpdA; pyruvate dehydrogenase E2 component (dihydrolipoyllysine-residue acetyltransferase): aceF.
4) Enzyme N6-(dihydrolipoyl)lysine <=> Enzyme N6-(lipoyl)lysine. Reaction R07618 (lpdA2, lpdA3, lpdA), as in step 6 of module M00009.

Modules complete in this genome
* Citrate cycle, first carbon oxidation, oxaloacetate => 2-oxoglutarate (M00010)
* Citrate cycle, second carbon oxidation, 2-oxoglutarate => oxaloacetate (M00011)
* Citrate cycle (TCA cycle, Krebs cycle) (M00009)
* Pyruvate oxidation, pyruvate => acetyl-CoA (M00307)
* Methylcitrate cycle (M00982)
